Reactions with no subsystem in Shewanella baltica (part 1 of 3)
Subsystem of Shewanella_baltica_A7_bc53_testmultiplegenomes (TheMEMOLab/SalmonMicrobialGenomeAtlas_SMGA), a genome-scale metabolic model of Shewanella baltica. It holds 302 reactions and 262 genes.

reaction | equation | compartment | EC | gene rule | PMID
R_rxn00014: ferrocytochrome c hydrogen peroxide oxidoreductase | 2 H+ + Hydrogen peroxide + 2 Ferrocytochrome c-553 ⇌ 2 H2O + 2 Ferricytochrome c-553 | cytosol | 1.11.1.5 | Shewanella_baltica_A7_bc53__testmultiplegenomes.RAST.CDS.2062 | -
R_rxn00058: Ferrocytochrome c oxygen oxidoreductase | 4 H+ + O2 + 4 Ferrocytochrome c-553 → 2 H2O + 4 Ferricytochrome c-553 | cytosol | 1.7.2.1, 1.9.3.1 | Shewanella_baltica_A7_bc53__testmultiplegenomes.RAST.CDS.4669 or Shewanella_baltica_A7_bc53__testmultiplegenomes.RAST.CDS.4673 or Shewanella_baltica_A7_bc53__testmultiplegenomes.RAST.CDS.4670 | -
R_rxn00104: polyphosphate kinase | ATP + H+ + Diphosphate ⇌ ADP + Inorganic triphosphate | cytosol | 2.7.4.1 | Shewanella_baltica_A7_bc53__testmultiplegenomes.RAST.CDS.2869 or Shewanella_baltica_A7_bc53__testmultiplegenomes.RAST.CDS.2870 | -
R_rxn00106: Triphosphate phosphohydrolase | H2O + Inorganic triphosphate → 2 H+ + Phosphate + Diphosphate | cytosol | 3.6.1.1, 3.6.1.25 | Shewanella_baltica_A7_bc53__testmultiplegenomes.RAST.CDS.3930 | -
R_rxn10052: adenylate kinase Inorganic triphosphate | AMP + Inorganic triphosphate ⇌ ADP + Diphosphate | cytosol | - | Shewanella_baltica_A7_bc53__testmultiplegenomes.RAST.CDS.1999 | -
R_rxn42230 | 2 ATP + Reduced-Flavoproteins + 2 Cbi(II) ⇌ 3 H+ + 2 Inorganic triphosphate + 2 Adenosyl cobinamide + Oxidized-Flavoproteins | cytosol | 2.5.1.17 | Shewanella_baltica_A7_bc53__testmultiplegenomes.RAST.CDS.3814 | -
R_rxn00547: ATP D fructose 6 phosphotransferase | ATP + D-Fructose → H+ + ADP + D-Fructose 6-phosphate | cytosol | 2.7.1.1, 2.7.1.4 | Shewanella_baltica_A7_bc53__testmultiplegenomes.RAST.CDS.75 | -
R_rxn00558: D glucose 6 phosphate aldose ketose isomerase | D-Glucose 6-phosphate ⇌ D-Fructose 6-phosphate | cytosol | 5.3.1.9 | Shewanella_baltica_A7_bc53__testmultiplegenomes.RAST.CDS.3666 | -
R_rxn00816: Lactose galactohydrolase | H2O + Lactose ⇌ D-Glucose + D-Galactose | cytosol | 3.2.1.108, 3.2.1.23 | Shewanella_baltica_A7_bc53__testmultiplegenomes.RAST.CDS.1074 | -
R_rxn08129: Amylomaltase maltohexaose | Maltose + Maltohexaose ⇌ D-Glucose + Maltoheptaose | cytosol | 2.4.1.25 | Shewanella_baltica_A7_bc53__testmultiplegenomes.RAST.CDS.1441 | -
R_rxn08934: Maltodextrin glucosidase maltopentaose | H2O + Maltopentaose ⇌ D-Glucose + Maltotetraose | cytosol | - | Shewanella_baltica_A7_bc53__testmultiplegenomes.RAST.CDS.2692 | -
R_rxn08935: Maltodextrin glucosidase maltohexaose | H2O + Maltohexaose ⇌ D-Glucose + Maltopentaose | cytosol | - | Shewanella_baltica_A7_bc53__testmultiplegenomes.RAST.CDS.2692 | -
R_rxn08941: Maltodextrin phosphorylase maltopentaose | Phosphate + Maltopentaose ⇌ D-Glucose 1-phosphate + Maltotetraose | cytosol | - | Shewanella_baltica_A7_bc53__testmultiplegenomes.RAST.CDS.1446 or Shewanella_baltica_A7_bc53__testmultiplegenomes.RAST.CDS.1445 | -
R_rxn08942: Maltodextrin phosphorylase maltohexaose | Phosphate + Maltohexaose ⇌ D-Glucose 1-phosphate + Maltopentaose | cytosol | - | Shewanella_baltica_A7_bc53__testmultiplegenomes.RAST.CDS.1445 or Shewanella_baltica_A7_bc53__testmultiplegenomes.RAST.CDS.1446 | -
R_rxn00950: Cystathionine L homocysteine lyase deaminating | H2O + L-Cystathionine → Ammonium + Pyruvate + L-Homocysteine | cytosol | 4.4.1.8 | Shewanella_baltica_A7_bc53__testmultiplegenomes.RAST.CDS.2866 | -
R_rxn00411: CTP pyruvate 2 O phosphotransferase | Pyruvate + CTP → H+ + Phosphoenolpyruvate + CDP | cytosol | 2.7.1.40 | Shewanella_baltica_A7_bc53__testmultiplegenomes.RAST.CDS.2629 | -
R_rxn09233: ribonucleoside diphosphate reductase CDP glutaredoxin | CDP + grxr ⇌ H2O + DCDP + grxo | cytosol | - | Shewanella_baltica_A7_bc53__testmultiplegenomes.RAST.CDS.2958 | -
R_rxn09069: phosphoadenylyl sulfate reductase glutaredoxin | 3'-Phosphoadenylyl sulfate + grxr ⇌ H+ + Adenosine 3',5'-bisphosphate + Sulfite + grxo | cytosol | 1.8.4.8 | Shewanella_baltica_A7_bc53__testmultiplegenomes.RAST.CDS.2958 | -
R_rxn09231: ribonucleoside diphosphate reductase ADP glutaredoxin | ADP + grxr ⇌ H2O + DADP + grxo | cytosol | - | Shewanella_baltica_A7_bc53__testmultiplegenomes.RAST.CDS.2958 | -
R_rxn09562: Guanylate kinase | H+ + GMP + DATP ⇌ GDP + DADP | cytosol | - | Shewanella_baltica_A7_bc53__testmultiplegenomes.RAST.CDS.397 | -
R_rxn09234: ribonucleoside diphosphate reductase UDP glutaredoxin | UDP + grxr ⇌ H2O + DUDP + grxo | cytosol | - | Shewanella_baltica_A7_bc53__testmultiplegenomes.RAST.CDS.2958 | -
R_rxn00137: Adenosine 3 5 bisphosphate 3 phosphohydrolase | H2O + Adenosine 3',5'-bisphosphate → Phosphate + AMP | cytosol | 3.1.3.7 | Shewanella_baltica_A7_bc53__testmultiplegenomes.RAST.CDS.193 or Shewanella_baltica_A7_bc53__testmultiplegenomes.RAST.CDS.3246 | -
R_rxn00460: UTP pyruvate 2 O phosphotransferase | Pyruvate + UTP → H+ + UDP + Phosphoenolpyruvate | cytosol | 2.7.1.40 | Shewanella_baltica_A7_bc53__testmultiplegenomes.RAST.CDS.2629 | -
R_rxn01103: 3 Phospho D glyceroyl phosphate phosphohydrolase | H2O + 3-Phospho-D-glyceroyl phosphate → H+ + Phosphate + 3-Phospho-D-glycerate | cytosol | 3.6.1.7 | Shewanella_baltica_A7_bc53__testmultiplegenomes.RAST.CDS.2817 or Shewanella_baltica_A7_bc53__testmultiplegenomes.RAST.CDS.2216 | -
R_rxn01133: Acetyl CoA maltose O acetyltransferase | Maltose + Acetyl-CoA → CoA + Acetyl-maltose | cytosol | 2.3.1.79 | Shewanella_baltica_A7_bc53__testmultiplegenomes.RAST.CDS.1917 or Shewanella_baltica_A7_bc53__testmultiplegenomes.RAST.CDS.805 | -
R_rxn01241: Dihydrolipoamide NAD plus oxidoreductase | NAD+ + Dihydrolipoamide ⇌ H+ + NADH + Lipoamide | cytosol | 1.8.1.4 | Shewanella_baltica_A7_bc53__testmultiplegenomes.RAST.CDS.4397 or Shewanella_baltica_A7_bc53__testmultiplegenomes.RAST.CDS.4397 | -
R_rxn01480: 3 Hydroxy 2 methylpropanoate NAD plus oxidoreductase | NAD+ + 3-Hydroxy-2-methylpropanoate ⇌ H+ + NADH + 2-Methyl-3-oxopropanoate | cytosol | 1.1.1.31 | (Shewanella_baltica_A7_bc53__testmultiplegenomes.RAST.CDS.23 or Shewanella_baltica_A7_bc53__testmultiplegenomes.RAST.CDS.1764) or Shewanella_baltica_A7_bc53__testmultiplegenomes.RAST.CDS.3214 | -
R_rxn00671: 2 Methyl 3 oxopropanoate NAD plus oxidoreductase CoA propanoylating | NAD+ + CoA + 2-Methyl-3-oxopropanoate ⇌ CO2 + NADH + Propanoyl-CoA | cytosol | 1.2.1.27 | Shewanella_baltica_A7_bc53__testmultiplegenomes.RAST.CDS.3218 | -
R_rxn02270: Branched chain acyl CoA dehydrogenase | FADH2 + Trans-2-Methylbut-2-enoyl-CoA → H+ + FAD + 2-Methylbutanoyl-CoA | cytosol | 1.3.99.12 | Shewanella_baltica_A7_bc53__testmultiplegenomes.RAST.CDS.3217 | -
R_rxn02898: O Succinylbenzoyl CoA 1 4 dihydroxy 2 naphthoate lyase | O-Succinylbenzoyl-CoA → CoA + 1,4-Dihydroxy-2-naphthoate | cytosol | 4.1.3.36 | Shewanella_baltica_A7_bc53__testmultiplegenomes.RAST.CDS.4875 | -
R_rxn03194: S 2 Aceto 2 hydroxybutanoate pyruvate lyase carboxylating | Hydroxy ethyl Thiamin diphosphate + 2-Oxobutanoate ⇌ Thiamine diphosphate + (S)-2-Aceto-2-hydroxybutanoate | cytosol | 2.2.1.6 | (Shewanella_baltica_A7_bc53__testmultiplegenomes.RAST.CDS.2238 or Shewanella_baltica_A7_bc53__testmultiplegenomes.RAST.CDS.4480) and (Shewanella_baltica_A7_bc53__testmultiplegenomes.RAST.CDS.2239 or Shewanella_baltica_A7_bc53__testmultiplegenomes.RAST.CDS.4481) | -
bio1: GramNegativeBiomass auto biomass | 40.1102 ATP + 35.5403 H2O + 0.00280616 Thiamine diphosphate + 0.00280616 Riboflavin + 0.00280616 Fe2+ + 0.00280616 Iron (Fe3+) + 0.00280616 NAD+ + 0.00280616 NADP+ + 0.219088 L-Glutamate + 0.219088 L-Glutamine + 0.00280616 Reduced glutathione + 0.00280616 CoA + 0.0908319 UTP + 0.00280616 FMN + 0.00280616 FAD + 0.00280616 Pyridoxal 5'-phosphate + 0.127801 L-Methionine + 0.00280616 S-Adenosyl-L-methionine + 0.179456 L-Serine + 0.427934 L-Alanine + 0.00280616 Protoheme + 0.135407 GTP + 0.200831 L-Aspartate + 0.50987 Glycine + 0.00280616 UDP-N-acetyl-D-glucosamine + 0.285438 L-Lysine + 0.200831 L-Asparagine + 0.0841036 CTP + 0.00280616 Sulfate + 0.246697 L-Arginine + 0.00280616 Putrescine + 0.0472019 L-Tryptophan + 0.154519 L-Phenylalanine + 0.120677 L-Tyrosine + 0.211073 L-Threonine + 0.0761465 L-Cysteine + 0.00280616 5,6,7,8-Tetrahydrofolate + 0.00280616 10-Formyltetrahydrofolate + 0.00280616 5-Methyltetrahydrofolate + 0.00280616 Biotin + 0.375389 L-Leucine + 0.0172389 DATP + 0.0792636 L-Histidine + 0.352233 L-Valine + 0.184355 L-Proline + 0.00280616 Adenosylcobalamin + 0.0148037 DGTP + 0.00280616 Spermidine + 0.0172389 DTTP + 0.241799 L-Isoleucine + 0.0148037 DCTP + 0.00280616 Siroheme + 0.0250106 Undecaprenyl diphosphate + 0.00280616 Zinc + 0.00280616 Potassium + 0.00280616 ACP + 0.00280616 Calcium + 0.00280616 Copper + 0.00280616 Magnesium + 0.0311453 Phosphatidylethanolamine (dioctadecanoyl, n-C18:0) + 0.0311453 Phosphatidylglycerol (dioctadecanoyl, n-C18:0) + 0.00280616 Co2+ + 0.00280616 Ubiquinone-8 + 0.00280616 Menaquinone 8 + 0.00280616 2-Demethylmenaquinone 8 + 0.0250106 PGP + proteinsynth + dnarep + rnatrans + 0.0311453 Cardiolipin (tetraoctadecanoyl, n-C18:0) + 0.0250106 Core oligosaccharide lipid A + 0.00280616 Chloride + 0.00280616 Manganese → 40 H+ + 40 ADP + 39.9972 Phosphate + Biomass: total + 0.484603 Diphosphate + 0.00280616 5,6-Dimethylbenzimidazole + 0.00280616 Cobinamide + 0.00280616 Apoprotein + 0.0250106 PGPm1 | cytosol | - | - | -
R_rxn10199: Peptidoglycan subunit synthesis | Undecaprenyl-diphospho-N-acetylmuramoyl-(N-acetylglucosamine)-L-ala-D-glu-meso-2,6-diaminopimeloyl-D-ala-D-ala + PGPm1 ⇌ Undecaprenyl diphosphate + PGP | cytosol | - | Shewanella_baltica_A7_bc53__testmultiplegenomes.RAST.CDS.4565 or Shewanella_baltica_A7_bc53__testmultiplegenomes.RAST.CDS.664 | -
R_rxn03264: ATP L selenomethione S adenosyltransferase | ATP + H2O + Selenomethionine → H+ + Phosphate + Diphosphate + Se-Adenosylselenomethionine | cytosol | 2.5.1.6 | Shewanella_baltica_A7_bc53__testmultiplegenomes.RAST.CDS.895 | -
R_rxn03269: dTDP 6 deoxy L mannose NADP plus 4 oxidoreductase | NADP+ + gdprmn ⇌ H+ + NADPH + gdpormn | cytosol | 1.1.1.133 | Shewanella_baltica_A7_bc53__testmultiplegenomes.RAST.CDS.4361 or Shewanella_baltica_A7_bc53__testmultiplegenomes.RAST.CDS.4844 or Shewanella_baltica_A7_bc53__testmultiplegenomes.RAST.CDS.1634 or Shewanella_baltica_A7_bc53__testmultiplegenomes.RAST.CDS.3247 | -
R_rxn03406: Undecaprenyl diphospho N acetylmuramoyl N acetylglucosamine | ATP + Ammonium + Undecaprenyl-diphospho-N-acetylmuramoyl-(N-acetylglucosamine)-L-alanyl-D-glutamyl-L-lysyl-D-alanyl-D-alanine → H+ + ADP + Phosphate + Undecaprenyl-diphospho-N-acetylmuramoyl-(N-acetylglucosamine)-L-alanyl-D-glutaminyl-L-lysyl-D-alanyl-D-alanine | cytosol | 6.3.1.2 | Shewanella_baltica_A7_bc53__testmultiplegenomes.RAST.CDS.2616 or Shewanella_baltica_A7_bc53__testmultiplegenomes.RAST.CDS.342 | -
R_rxn03409: Undecaprenyl diphospho N acetylmuramoyl N acetylglucosamine | ATP + Ammonium + Undecaprenyl-diphospho-N-acetylmuramoyl-(N-acetylglucosamine)-L-ala-D-glu-meso-2,6-diaminopimeloyl-D-ala-D-ala → H+ + ADP + Phosphate + Undecaprenyl-diphospho-N-acetylmuramoyl-(N-acetylglucosamine)-L-alanyl-D-glutaminyl-meso-2,6-diaminopimeloyl-D-alanyl-D-alanine | cytosol | 6.3.1.2 | Shewanella_baltica_A7_bc53__testmultiplegenomes.RAST.CDS.2616 or Shewanella_baltica_A7_bc53__testmultiplegenomes.RAST.CDS.342 | -
R_rxn03892: R05613 | Isopentenyl diphosphate + All trans Pentaprenyl diphosphate → H+ + Diphosphate + All trans Hexaprenyl diphosphate | cytosol | 2.5.1.-, 2.5.1.33 | Shewanella_baltica_A7_bc53__testmultiplegenomes.RAST.CDS.3752 | -
R_rxn03891: R05612 | Isopentenyl diphosphate + All trans Hexaprenyl diphosphate → H+ + Diphosphate + All-trans-Heptaprenyl diphosphate | cytosol | 2.5.1.-, 2.5.1.30 | Shewanella_baltica_A7_bc53__testmultiplegenomes.RAST.CDS.3752 | -
R_rxn03990: nitric oxide NADPH2 oxygen oxidoreductase | 2 O2 + NADH + 2 Nitric oxide → H+ + NAD+ + 2 Nitrate | cytosol | 1.14.12.17 | Shewanella_baltica_A7_bc53__testmultiplegenomes.RAST.CDS.3698 | -
R_rxn03991: nitric oxide NADPH2 oxygen oxidoreductase | 2 O2 + NADPH + 2 Nitric oxide → H+ + NADP+ + 2 Nitrate | cytosol | 1.14.12.17 | Shewanella_baltica_A7_bc53__testmultiplegenomes.RAST.CDS.3698 | -
R_rxn04132: R06063 | H2O + 5-Hydroxyisourate → H+ + CO2 + alltn_R | cytosol | - | unknown gene | -
R_rxn04133: R06064 | H2O + 5-Hydroxyisourate → H+ + CO2 + Allantoin | cytosol | - | unknown gene | -
R_rxn05247: FACOAL140ISO | ATP + CoA + Fatty acid (Iso-C14:0) → Diphosphate + AMP + itdcoa | cytosol | 6.2.1.3 | Shewanella_baltica_A7_bc53__testmultiplegenomes.RAST.CDS.84 or Shewanella_baltica_A7_bc53__testmultiplegenomes.RAST.CDS.2836 or Shewanella_baltica_A7_bc53__testmultiplegenomes.RAST.CDS.2837 or Shewanella_baltica_A7_bc53__testmultiplegenomes.RAST.CDS.3762 or Shewanella_baltica_A7_bc53__testmultiplegenomes.RAST.CDS.1927 or Shewanella_baltica_A7_bc53__testmultiplegenomes.RAST.CDS.1928 or Shewanella_baltica_A7_bc53__testmultiplegenomes.RAST.CDS.393 | -
R_rxn10207: isotetradecanoyl glycerol 3 phosphate O acyltransferase | Glycerol 3-phosphate + itdcoa → CoA + 1itdecg3p | cytosol | 2.3.1.15 | Shewanella_baltica_A7_bc53__testmultiplegenomes.RAST.CDS.4665 | -
R_rxn05248: FACOAL150anteiso | ATP + CoA + Fatty acid (Anteiso-C15:0) → Diphosphate + AMP + aipdcoa | cytosol | 6.2.1.3 | Shewanella_baltica_A7_bc53__testmultiplegenomes.RAST.CDS.84 or Shewanella_baltica_A7_bc53__testmultiplegenomes.RAST.CDS.2836 or Shewanella_baltica_A7_bc53__testmultiplegenomes.RAST.CDS.2837 or Shewanella_baltica_A7_bc53__testmultiplegenomes.RAST.CDS.3762 or Shewanella_baltica_A7_bc53__testmultiplegenomes.RAST.CDS.1927 or Shewanella_baltica_A7_bc53__testmultiplegenomes.RAST.CDS.1928 or Shewanella_baltica_A7_bc53__testmultiplegenomes.RAST.CDS.393 | -
R_rxn10209: anteisopentadecanoyl glycerol 3 phosphate O acyltransferase | Glycerol 3-phosphate + aipdcoa → CoA + 1aipdecg3p | cytosol | 2.3.1.15 | Shewanella_baltica_A7_bc53__testmultiplegenomes.RAST.CDS.4665 | -
R_rxn05249: FACOAL150ISO | ATP + CoA + Fatty acid (Iso-C15:0) → Diphosphate + AMP + ipdcoa | cytosol | 6.2.1.3 | Shewanella_baltica_A7_bc53__testmultiplegenomes.RAST.CDS.2836 or Shewanella_baltica_A7_bc53__testmultiplegenomes.RAST.CDS.84 or Shewanella_baltica_A7_bc53__testmultiplegenomes.RAST.CDS.2837 or Shewanella_baltica_A7_bc53__testmultiplegenomes.RAST.CDS.3762 or Shewanella_baltica_A7_bc53__testmultiplegenomes.RAST.CDS.393 or Shewanella_baltica_A7_bc53__testmultiplegenomes.RAST.CDS.1928 or Shewanella_baltica_A7_bc53__testmultiplegenomes.RAST.CDS.1927 | -
R_rxn10208: isopentadecanoyl glycerol 3 phosphate O acyltransferase | Glycerol 3-phosphate + ipdcoa → CoA + 1ipdecg3p | cytosol | 2.3.1.15 | Shewanella_baltica_A7_bc53__testmultiplegenomes.RAST.CDS.4665 | -
R_rxn05250: FACOAL160ISO | ATP + CoA + Fatty acid (iso-C16:0) → Diphosphate + AMP + ihdcoa | cytosol | 6.2.1.3 | Shewanella_baltica_A7_bc53__testmultiplegenomes.RAST.CDS.3762 or Shewanella_baltica_A7_bc53__testmultiplegenomes.RAST.CDS.1928 or Shewanella_baltica_A7_bc53__testmultiplegenomes.RAST.CDS.393 or Shewanella_baltica_A7_bc53__testmultiplegenomes.RAST.CDS.1927 or Shewanella_baltica_A7_bc53__testmultiplegenomes.RAST.CDS.2836 or Shewanella_baltica_A7_bc53__testmultiplegenomes.RAST.CDS.84 or Shewanella_baltica_A7_bc53__testmultiplegenomes.RAST.CDS.2837 | -
R_rxn10210: isohexadecanoyl glycerol 3 phosphate O acyltransferase | Glycerol 3-phosphate + ihdcoa → CoA + 1ihdecg3p | cytosol | 2.3.1.15 | Shewanella_baltica_A7_bc53__testmultiplegenomes.RAST.CDS.4665 | -
R_rxn05251: FACOAL170anteiso | ATP + CoA + Fatty acid (Anteiso-C17:0) → Diphosphate + AMP + aihpdcoa | cytosol | 6.2.1.3 | Shewanella_baltica_A7_bc53__testmultiplegenomes.RAST.CDS.3762 or Shewanella_baltica_A7_bc53__testmultiplegenomes.RAST.CDS.393 or Shewanella_baltica_A7_bc53__testmultiplegenomes.RAST.CDS.1928 or Shewanella_baltica_A7_bc53__testmultiplegenomes.RAST.CDS.1927 or Shewanella_baltica_A7_bc53__testmultiplegenomes.RAST.CDS.2836 or Shewanella_baltica_A7_bc53__testmultiplegenomes.RAST.CDS.84 or Shewanella_baltica_A7_bc53__testmultiplegenomes.RAST.CDS.2837 | -
R_rxn10206: anteisoheptadecanoyl glycerol 3 phosphate O acyltransferase | Glycerol 3-phosphate + aihpdcoa → CoA + 1aihpdecg3p | cytosol | 2.3.1.15 | Shewanella_baltica_A7_bc53__testmultiplegenomes.RAST.CDS.4665 | -
R_rxn05252: FACOAL170ISO | ATP + CoA + Fatty acid (Iso-C17:0) → Diphosphate + AMP + ihpdcoa | cytosol | 6.2.1.3 | Shewanella_baltica_A7_bc53__testmultiplegenomes.RAST.CDS.2837 or Shewanella_baltica_A7_bc53__testmultiplegenomes.RAST.CDS.84 or Shewanella_baltica_A7_bc53__testmultiplegenomes.RAST.CDS.2836 or Shewanella_baltica_A7_bc53__testmultiplegenomes.RAST.CDS.1927 or Shewanella_baltica_A7_bc53__testmultiplegenomes.RAST.CDS.393 or Shewanella_baltica_A7_bc53__testmultiplegenomes.RAST.CDS.1928 or Shewanella_baltica_A7_bc53__testmultiplegenomes.RAST.CDS.3762 | -
R_rxn10205: isoheptadecanoyl glycerol 3 phosphate O acyltransferase | Glycerol 3-phosphate + ihpdcoa → CoA + 1ihpdecg3p | cytosol | 2.3.1.15 | Shewanella_baltica_A7_bc53__testmultiplegenomes.RAST.CDS.4665 | -
R_rxn05361: 4 methyl 3 hydroxy hexanoyl ACP hydro lyase | 4-methyl-3-hydroxy-hexanoyl-ACP ⇌ H2O + 4mthex2eACP | cytosol | 4.2.1.0 | Shewanella_baltica_A7_bc53__testmultiplegenomes.RAST.CDS.3259 or Shewanella_baltica_A7_bc53__testmultiplegenomes.RAST.CDS.1976 | -
R_rxn05365: 6 methyl 3 hydroxy octanoyl ACP hydro lyase | 6m3hocACP ⇌ H2O + 6mtoct2eACP | cytosol | 4.2.1.0 | Shewanella_baltica_A7_bc53__testmultiplegenomes.RAST.CDS.1976 | -
R_rxn05369: 8 methyl 3 hydroxy decanoyl ACP hydro lyase | 8m3hdcaACP ⇌ H2O + 8mtdec2eACP | cytosol | 4.2.1.0 | Shewanella_baltica_A7_bc53__testmultiplegenomes.RAST.CDS.1976 | -
R_rxn05373: 10 methyl 3 hydroxy dodecanoyl ACP hydro lyase | 10m3hddcaACP ⇌ H2O + 10mtddec2eACP | cytosol | 4.2.1.0 | Shewanella_baltica_A7_bc53__testmultiplegenomes.RAST.CDS.3259 or Shewanella_baltica_A7_bc53__testmultiplegenomes.RAST.CDS.1976 | -
R_rxn05377: 12 methyl 3 hydroxy tetra decanoyl ACP hydro lyase | 12m3hmyrsACP ⇌ H2O + 12mtmrs2eACP | cytosol | 4.2.1.0 | Shewanella_baltica_A7_bc53__testmultiplegenomes.RAST.CDS.1976 | -
R_rxn05381: 14 methyl 3 hydroxy hexa decanoyl ACP hydro lyase | 14m3hpalmACP ⇌ H2O + 14mtpalm2eACP | cytosol | 4.2.1.0 | Shewanella_baltica_A7_bc53__testmultiplegenomes.RAST.CDS.3259 or Shewanella_baltica_A7_bc53__testmultiplegenomes.RAST.CDS.1976 | -
R_rxn05386: 5 methyl 3 hydroxy hexanoyl ACP hydro lyase | 5m3hhexACP ⇌ H2O + 5mthex2eACP | cytosol | 4.2.1.0 | Shewanella_baltica_A7_bc53__testmultiplegenomes.RAST.CDS.3259 or Shewanella_baltica_A7_bc53__testmultiplegenomes.RAST.CDS.1976 | -
R_rxn05390: 7 methyl 3 hydroxy octanoyl ACP hydro lyase | 7m3hocACP ⇌ H2O + 7mtoct2eACP | cytosol | 4.2.1.0 | Shewanella_baltica_A7_bc53__testmultiplegenomes.RAST.CDS.3259 or Shewanella_baltica_A7_bc53__testmultiplegenomes.RAST.CDS.1976 | -
R_rxn05394: 9 methyl 3 hydroxy decanoyl ACP hydro lyase | 9m3hdcaACP ⇌ H2O + 9mtdec2eACP | cytosol | 4.2.1.0 | Shewanella_baltica_A7_bc53__testmultiplegenomes.RAST.CDS.1976 | -
R_rxn05398: 11 methyl 3 hydroxy dodecanoyl ACP hydro lyase | 11m3hddcaACP ⇌ H2O + 11mtddec2eACP | cytosol | 4.2.1.0 | Shewanella_baltica_A7_bc53__testmultiplegenomes.RAST.CDS.1976 or Shewanella_baltica_A7_bc53__testmultiplegenomes.RAST.CDS.3259 | -
R_rxn05402: 13 methyl 3 hydroxy tetra decanoyl ACP hydro lyase | 13m3hmyrsACP ⇌ H2O + 13mtmrs2eACP | cytosol | 4.2.1.0 | Shewanella_baltica_A7_bc53__testmultiplegenomes.RAST.CDS.1976 | -
R_rxn05406: 15 methyl 3 hydroxy hexa decanoyl ACP hydro lyase | 15m3hpalmACP ⇌ H2O + 15mtpalm2eACP | cytosol | 4.2.1.0 | Shewanella_baltica_A7_bc53__testmultiplegenomes.RAST.CDS.1976 or Shewanella_baltica_A7_bc53__testmultiplegenomes.RAST.CDS.3259 | -
R_rxn05457: Acyl carrier protein acetyltransferase | CoA + Myristoyl-ACP (n-C14:0ACP) ⇌ Tetradecanoyl-CoA (n-C14:0CoA) + ACP | cytosol | - | Shewanella_baltica_A7_bc53__testmultiplegenomes.RAST.CDS.2993 | -
R_rxn05459: stearyl ACP acyl carrier protein transferase | H+ + CoA + Octadecanoyl-ACP (n-C18:0ACP) ⇌ ACP + Stearoyl-CoA (n-C18:0CoA) | cytosol | 2.3.1.3 | Shewanella_baltica_A7_bc53__testmultiplegenomes.RAST.CDS.2993 | -
R_rxn08015: acyl acyl carrier protein synthetase n C14 1 | ATP + ACP + Tetradecenoate (n-C14:1) → 2 H+ + Diphosphate + AMP + Cis-tetradec-7-enoyl-[acyl-carrier protein] (n-C14:1) | cytosol | 6.2.1.20 | Shewanella_baltica_A7_bc53__testmultiplegenomes.RAST.CDS.383 or Shewanella_baltica_A7_bc53__testmultiplegenomes.RAST.CDS.2991 or Shewanella_baltica_A7_bc53__testmultiplegenomes.RAST.CDS.382 | -
R_rxn08548: glycerol 3 phosphate acyltransferase C14 1 | 2 H+ + Glycerol 3-phosphate + Cis-tetradec-7-enoyl-[acyl-carrier protein] (n-C14:1) → ACP + 1-tetradec-7-enoyl-sn-glycerol 3-phosphate | cytosol | 2.3.1.15 | Shewanella_baltica_A7_bc53__testmultiplegenomes.RAST.CDS.4665 or (Shewanella_baltica_A7_bc53__testmultiplegenomes.RAST.CDS.2991 or Shewanella_baltica_A7_bc53__testmultiplegenomes.RAST.CDS.382 or Shewanella_baltica_A7_bc53__testmultiplegenomes.RAST.CDS.383) | -
R_rxn08798: Lysophospholipase L1 2 acylglycerophosphotidate n C14 1 periplasm | H2O + 1-tetradec-7-enoyl-sn-glycerol 3-phosphate → 2 H+ + Glycerol 3-phosphate + Tetradecenoate (n-C14:1) | cytosol | 3.1.1.5 | Shewanella_baltica_A7_bc53__testmultiplegenomes.RAST.CDS.1030 or Shewanella_baltica_A7_bc53__testmultiplegenomes.RAST.CDS.4871 | -
R_rxn08546: glycerol 3 phosphate acyltransferase C12 0 | Glycerol 3-phosphate + Dodecanoyl-ACP (n-C12:0ACP) → ACP + 1-dodecanoyl-sn-glycerol 3-phosphate | cytosol | 2.3.1.15 | Shewanella_baltica_A7_bc53__testmultiplegenomes.RAST.CDS.4665 or (Shewanella_baltica_A7_bc53__testmultiplegenomes.RAST.CDS.2991 or Shewanella_baltica_A7_bc53__testmultiplegenomes.RAST.CDS.382 or Shewanella_baltica_A7_bc53__testmultiplegenomes.RAST.CDS.383) | -
R_rxn08796: Lysophospholipase L1 2 acylglycerophosphotidate n C12 0 periplasm | H2O + 1-dodecanoyl-sn-glycerol 3-phosphate ⇌ H+ + Glycerol 3-phosphate + Dodecanoate (n-C12:0) | cytosol | 3.1.1.5 | Shewanella_baltica_A7_bc53__testmultiplegenomes.RAST.CDS.1030 or Shewanella_baltica_A7_bc53__testmultiplegenomes.RAST.CDS.4871 | -
R_rxn08020: laurate acyl carrier protein ligase | ATP + ACP + Dodecanoate (n-C12:0) → H+ + Diphosphate + AMP + Dodecanoyl-ACP (n-C12:0ACP) | cytosol | 6.2.1.20 | (Shewanella_baltica_A7_bc53__testmultiplegenomes.RAST.CDS.383 or Shewanella_baltica_A7_bc53__testmultiplegenomes.RAST.CDS.2991 or Shewanella_baltica_A7_bc53__testmultiplegenomes.RAST.CDS.382) or Shewanella_baltica_A7_bc53__testmultiplegenomes.RAST.CDS.196 | -
R_rxn08803: Lysophospholipase L1 2 acylglycerophosphoethanolamine n C12 0 periplasm | H2O + 1-Acyl-sn-glycero-3-phosphoethanolamine (n-C12:0) ⇌ H+ + Sn-Glycero-3-phosphoethanolamine + Dodecanoate (n-C12:0) | cytosol | 3.1.1.5 | Shewanella_baltica_A7_bc53__testmultiplegenomes.RAST.CDS.1030 or Shewanella_baltica_A7_bc53__testmultiplegenomes.RAST.CDS.4871 | -
R_rxn08810: Lysophospholipase L1 2 acylglycerophosphoglycerol n C12 0 periplasm | H2O + 1-Acyl-sn-glycero-3-phosphoglycerol (n-C12:0) ⇌ H+ + Dodecanoate (n-C12:0) + Glycerophosphoglycerol | cytosol | 3.1.1.5 | Shewanella_baltica_A7_bc53__testmultiplegenomes.RAST.CDS.1030 or Shewanella_baltica_A7_bc53__testmultiplegenomes.RAST.CDS.4871 | -
R_rxn08817: Lysophospholipase L2 2 acylglycerophosphotidate n C12 0 | H2O + 2-dodecanoyl-sn-glycerol 3-phosphate ⇌ 2 H+ + Glycerol 3-phosphate + Dodecanoate (n-C12:0) | cytosol | 3.1.1.5 | Shewanella_baltica_A7_bc53__testmultiplegenomes.RAST.CDS.1030 or Shewanella_baltica_A7_bc53__testmultiplegenomes.RAST.CDS.4871 | -
R_rxn08838: Lysophospholipase L2 2 acylglycerophosphoethanolamine n C12 0 | H2O + 2-Acyl-sn-glycero-3-phosphoethanolamine (n-C12:0) ⇌ H+ + Sn-Glycero-3-phosphoethanolamine + Dodecanoate (n-C12:0) | cytosol | 3.1.1.5 | Shewanella_baltica_A7_bc53__testmultiplegenomes.RAST.CDS.1030 or Shewanella_baltica_A7_bc53__testmultiplegenomes.RAST.CDS.4871 | -
R_rxn08845: Lysophospholipase L2 2 acylglycerophosphoglycerol n C12 0 | H2O + 2-Acyl-sn-glycero-3-phosphoglycerol (n-C12:0) ⇌ H+ + Dodecanoate (n-C12:0) + Glycerophosphoglycerol | cytosol | 3.1.1.5 | Shewanella_baltica_A7_bc53__testmultiplegenomes.RAST.CDS.1030 or Shewanella_baltica_A7_bc53__testmultiplegenomes.RAST.CDS.4871 | -
R_rxn08669: Glycerophosphodiester phosphodiesterase | H2O + Glycerophosphoglycerol → H+ + Glycerol 3-phosphate + Glycerol | cytosol | 3.1.4.46 | Shewanella_baltica_A7_bc53__testmultiplegenomes.RAST.CDS.775 or Shewanella_baltica_A7_bc53__testmultiplegenomes.RAST.CDS.100 or Shewanella_baltica_A7_bc53__testmultiplegenomes.RAST.CDS.623 | -
R_rxn08547: glycerol 3 phosphate acyltransferase C14 0 | Glycerol 3-phosphate + Myristoyl-ACP (n-C14:0ACP) → ACP + 1-tetradecanoyl-sn-glycerol 3-phosphate | cytosol | 2.3.1.15 | Shewanella_baltica_A7_bc53__testmultiplegenomes.RAST.CDS.4665 | -
R_rxn08084: 1 tetradecanoyl sn glycerol 3 phosphate O acyltransferase n C14 0 | H+ + Myristoyl-ACP (n-C14:0ACP) + 1-tetradecanoyl-sn-glycerol 3-phosphate → ACP + 1,2-ditetradecanoyl-sn-glycerol 3-phosphate | cytosol | 2.3.1.51 | Shewanella_baltica_A7_bc53__testmultiplegenomes.RAST.CDS.604 | -
R_rxn08016: palmitate acyl carrier protein ligase | ATP + Hexadecanoate (n-C16:0) + ACP → 2 H+ + Diphosphate + AMP + Palmitoyl-ACP (n-C16:0ACP) | cytosol | 6.2.1.20 | Shewanella_baltica_A7_bc53__testmultiplegenomes.RAST.CDS.196 | -
R_rxn05460: 3 Oxooctodecanoyl ACP malonyl acyl carrier protein C acyltransferase decarboxylating | Palmitoyl-ACP (n-C16:0ACP) + Malonyl-[acyl-carrier protein] → CO2 + ACP + 3ooctdecACP | cytosol | 2.3.1.0 | Shewanella_baltica_A7_bc53__testmultiplegenomes.RAST.CDS.1873 or Shewanella_baltica_A7_bc53__testmultiplegenomes.RAST.CDS.1780 or Shewanella_baltica_A7_bc53__testmultiplegenomes.RAST.CDS.2990 or Shewanella_baltica_A7_bc53__testmultiplegenomes.RAST.CDS.371 or Shewanella_baltica_A7_bc53__testmultiplegenomes.RAST.CDS.385 | -
R_rxn05461: 3 Hydroxyoctodecanoyl ACP NADP plus oxidoreductase | H+ + NADPH + 3ooctdecACP ⇌ NADP+ + 3hoctdecACP | cytosol | 1.1.1.0 | Shewanella_baltica_A7_bc53__testmultiplegenomes.RAST.CDS.2992 | -
R_rxn05462: trans Octodec 2 enoyl ACP hydro lyase | 3hoctdecACP ⇌ H2O + Trans-octadec-2-enoyl-[acyl-carrier protein] | cytosol | 4.2.1.0 | Shewanella_baltica_A7_bc53__testmultiplegenomes.RAST.CDS.3259 | -
R_rxn07979: 3 hydroxyacyl acyl carrier protein dehydratase n C18 0 | (R)-3-Hydroxyoctadecanoyl-[acyl-carrier protein] ⇌ H2O + Trans-octadec-2-enoyl-[acyl-carrier protein] | cytosol | 4.2.1.61 | Shewanella_baltica_A7_bc53__testmultiplegenomes.RAST.CDS.3259 | -
R_rxn08017: acyl acyl carrier protein synthetase n C16 1 | ATP + ACP + Hexadecenoate (n-C16:1) → 2 H+ + Diphosphate + AMP + Cis-hexadec-9-enoyl-[acyl-carrier protein] (n-C16:1) | cytosol | 6.2.1.20 | Shewanella_baltica_A7_bc53__testmultiplegenomes.RAST.CDS.196 or (Shewanella_baltica_A7_bc53__testmultiplegenomes.RAST.CDS.2991 or Shewanella_baltica_A7_bc53__testmultiplegenomes.RAST.CDS.382 or Shewanella_baltica_A7_bc53__testmultiplegenomes.RAST.CDS.383) | -
R_rxn08550: glycerol 3 phosphate acyltransferase C16 1 | 2 H+ + Glycerol 3-phosphate + Cis-hexadec-9-enoyl-[acyl-carrier protein] (n-C16:1) → ACP + 1-hexadec-9-enoyl-sn-glycerol 3-phosphate | cytosol | 2.3.1.15 | Shewanella_baltica_A7_bc53__testmultiplegenomes.RAST.CDS.4665 | -
R_rxn08800: Lysophospholipase L1 2 acylglycerophosphotidate n C16 1 periplasm | H2O + 1-hexadec-9-enoyl-sn-glycerol 3-phosphate ⇌ 2 H+ + Glycerol 3-phosphate + Hexadecenoate (n-C16:1) | cytosol | 3.1.1.5 | Shewanella_baltica_A7_bc53__testmultiplegenomes.RAST.CDS.1030 or Shewanella_baltica_A7_bc53__testmultiplegenomes.RAST.CDS.4871 | -
R_rxn08549: glycerol 3 phosphate acyltransferase C16 0 | 2 H+ + Glycerol 3-phosphate + Palmitoyl-ACP (n-C16:0ACP) → ACP + 1-hexadecanoyl-sn-glycerol 3-phosphate | cytosol | 2.3.1.15 | Shewanella_baltica_A7_bc53__testmultiplegenomes.RAST.CDS.4665 or (Shewanella_baltica_A7_bc53__testmultiplegenomes.RAST.CDS.383 or Shewanella_baltica_A7_bc53__testmultiplegenomes.RAST.CDS.2991 or Shewanella_baltica_A7_bc53__testmultiplegenomes.RAST.CDS.382) | -
R_rxn08799: Lysophospholipase L1 2 acylglycerophosphotidate n C16 0 periplasm | H2O + 1-hexadecanoyl-sn-glycerol 3-phosphate ⇌ 2 H+ + Glycerol 3-phosphate + Hexadecanoate (n-C16:0) | cytosol | 3.1.1.5 | Shewanella_baltica_A7_bc53__testmultiplegenomes.RAST.CDS.1030 or Shewanella_baltica_A7_bc53__testmultiplegenomes.RAST.CDS.4871 | -
R_rxn08551: glycerol 3 phosphate acyltransferase C18 0 | H+ + Glycerol 3-phosphate + Octadecanoyl-ACP (n-C18:0ACP) → ACP + 1-octadecanoyl-sn-glycerol 3-phosphate | cytosol | 2.3.1.15 | Shewanella_baltica_A7_bc53__testmultiplegenomes.RAST.CDS.4665 | -
R_rxn08801: Lysophospholipase L1 2 acylglycerophosphotidate n C18 0 periplasm | H2O + 1-octadecanoyl-sn-glycerol 3-phosphate ⇌ H+ + Glycerol 3-phosphate + Octadecanoate (n-C18:0) | cytosol | 3.1.1.5 | Shewanella_baltica_A7_bc53__testmultiplegenomes.RAST.CDS.1030 or Shewanella_baltica_A7_bc53__testmultiplegenomes.RAST.CDS.4871 | -
R_rxn08552: glycerol 3 phosphate acyltransferase C18 1 | 2 H+ + Glycerol 3-phosphate + Cis-octadec-11-enoyl-[acyl-carrier protein] (n-C18:1) → ACP + 1-octadec-11-enoyl-sn-glycerol 3-phosphate | cytosol | 2.3.1.15 | Shewanella_baltica_A7_bc53__testmultiplegenomes.RAST.CDS.4665 | -
R_rxn08089: 1 octadec 7 enoyl sn glycerol 3 phosphate O acyltransferase n C18 1 | H+ + 1-octadec-11-enoyl-sn-glycerol 3-phosphate + Cis-octadec-11-enoyl-[acyl-carrier protein] (n-C18:1) → ACP + 1,2-dioctadec-11-enoyl-sn-glycerol 3-phosphate | cytosol | 2.3.1.51 | Shewanella_baltica_A7_bc53__testmultiplegenomes.RAST.CDS.604 | -
R_rxn08022: RXN 5741c | ATP + ACP + Octanoate (n-C8:0) → H+ + Diphosphate + AMP + Octanoyl-ACP (n-C8:0ACP) | cytosol | 6.2.1.20, 6.2.1.47 | Shewanella_baltica_A7_bc53__testmultiplegenomes.RAST.CDS.196 | -
R_rxn08300: diacylglycerol kinase n C18 1 | ATP + 1,2-Diacyl-sn-glycerol (dioctadec-11-enoyl, n-C18:1) ⇌ ADP + 1,2-dioctadec-11-enoyl-sn-glycerol 3-phosphate | cytosol | 2.7.1.107 | Shewanella_baltica_A7_bc53__testmultiplegenomes.RAST.CDS.2853 | -
R_rxn08312: CDP diacylglycerol synthetase n C18 1 | CTP + 1,2-dioctadec-11-enoyl-sn-glycerol 3-phosphate → H+ + Diphosphate + CDP-1,2-dioctadec-11-enoylglycerol | cytosol | 2.7.7.41 | Shewanella_baltica_A7_bc53__testmultiplegenomes.RAST.CDS.3265 | -
R_rxn09114: Phosphatidylglycerol synthase n C18 1 | Glycerol 3-phosphate + CDP-1,2-dioctadec-11-enoylglycerol ⇌ CMP + Phosphatidylglycerophosphate (dioctadec-11-enoyl, n-C18:1) | cytosol | 2.7.8.5 | Shewanella_baltica_A7_bc53__testmultiplegenomes.RAST.CDS.1981 | -
R_rxn09107: phosphatidylglycerol phosphate phosphatase periplasm n C18 1 | H2O + Phosphatidylglycerophosphate (dioctadec-11-enoyl, n-C18:1) → H+ + Phosphate + Phosphatidylglycerol (dioctadec-11-enoyl, n-C18:1) | cytosol | 3.1.3.27 | Shewanella_baltica_A7_bc53__testmultiplegenomes.RAST.CDS.1297 or Shewanella_baltica_A7_bc53__testmultiplegenomes.RAST.CDS.4465 | -
R_rxn09211: Phosphatidylserine syntase n C18 1 | L-Serine + CDP-1,2-dioctadec-11-enoylglycerol → 2 H+ + CMP + Phosphatidylserine (dioctadec-11-enoyl, n-C18:1) | cytosol | 2.7.8.8 | Shewanella_baltica_A7_bc53__testmultiplegenomes.RAST.CDS.3689 or Shewanella_baltica_A7_bc53__testmultiplegenomes.RAST.CDS.2356 | -
R_rxn09203: Phosphatidylserine decarboxylase n C18 1 | 2 H+ + Phosphatidylserine (dioctadec-11-enoyl, n-C18:1) → CO2 + Phosphatidylethanolamine (dioctadec-11-enoyl, n-C18:1) | cytosol | 4.1.1.65 | Shewanella_baltica_A7_bc53__testmultiplegenomes.RAST.CDS.626 | -
R_rxn08802: Lysophospholipase L1 2 acylglycerophosphotidate n C18 1 periplasm | H2O + 1-octadec-11-enoyl-sn-glycerol 3-phosphate ⇌ 2 H+ + Glycerol 3-phosphate + Octadecenoate (n-C18:1) | cytosol | 3.1.1.5 | Shewanella_baltica_A7_bc53__testmultiplegenomes.RAST.CDS.1030 or Shewanella_baltica_A7_bc53__testmultiplegenomes.RAST.CDS.4871 | -
R_rxn08557: glycerol 3 phosphate dehydrogenase menaquinone 8 | Glycerol 3-phosphate + Menaquinone 8 → Dihydroxyacetone phosphate + Menaquinol 8 | cytosol | 1.1.99.5 | Shewanella_baltica_A7_bc53__testmultiplegenomes.RAST.CDS.943 | -
R_rxn00743: Glycerone phosphate phosphohydrolase | H2O + Dihydroxyacetone phosphate → Phosphate + Dihydroxyacetone | cytosol | 3.1.3.1, 3.1.3.2 | Shewanella_baltica_A7_bc53__testmultiplegenomes.RAST.CDS.4591 or Shewanella_baltica_A7_bc53__testmultiplegenomes.RAST.CDS.2241 or Shewanella_baltica_A7_bc53__testmultiplegenomes.RAST.CDS.4112 or Shewanella_baltica_A7_bc53__testmultiplegenomes.RAST.CDS.4008 or Shewanella_baltica_A7_bc53__testmultiplegenomes.RAST.CDS.4113 | -
R_rxn08527: fumarate reductase | Fumarate + Menaquinol 8 ⇌ Succinate + Menaquinone 8 | cytosol | 1.3.99.1 | Shewanella_baltica_A7_bc53__testmultiplegenomes.RAST.CDS.2078 and Shewanella_baltica_A7_bc53__testmultiplegenomes.RAST.CDS.2079 | -
R_rxn08336: dihydroorotic acid menaquinone 8 | dhor_S + Menaquinone 8 → Orotate + Menaquinol 8 | cytosol | 1.3.3.1 | Shewanella_baltica_A7_bc53__testmultiplegenomes.RAST.CDS.2170 | -
R_rxn09313: Trimethylamine N oxide reductase menaquinol 8 | H+ + Menaquinol 8 + Trimethylamine N-oxide ⇌ H2O + Menaquinone 8 + Trimethylamine | cytosol | - | Shewanella_baltica_A7_bc53__testmultiplegenomes.RAST.CDS.1228 or Shewanella_baltica_A7_bc53__testmultiplegenomes.RAST.CDS.1229 | -
R_rxn08971: NADH dehydrogenase menaquinone 8 0 protons | H+ + NADH + Menaquinone 8 → NAD+ + Menaquinol 8 | cytosol | 1.6.5.3 | Shewanella_baltica_A7_bc53__testmultiplegenomes.RAST.CDS.3642 | -
R_rxn01816: R02508 | H+ + Succinate + L-Cystathionine ⇌ L-Cysteine + O-Succinyl-L-homoserine | cytosol | 2.5.1.48 | Shewanella_baltica_A7_bc53__testmultiplegenomes.RAST.CDS.4248 | -
R_rxn12844: Gly Cys aminopeptidase | H2O + glycys ⇌ Glycine + L-Cysteine | cytosol | 3.4.11.2 | Shewanella_baltica_A7_bc53__testmultiplegenomes.RAST.CDS.3271 or (Shewanella_baltica_A7_bc53__testmultiplegenomes.RAST.CDS.2736 or Shewanella_baltica_A7_bc53__testmultiplegenomes.RAST.CDS.2793 or Shewanella_baltica_A7_bc53__testmultiplegenomes.RAST.CDS.2794) or (Shewanella_baltica_A7_bc53__testmultiplegenomes.RAST.CDS.2161 or Shewanella_baltica_A7_bc53__testmultiplegenomes.RAST.CDS.962) or (Shewanella_baltica_A7_bc53__testmultiplegenomes.RAST.CDS.923 or Shewanella_baltica_A7_bc53__testmultiplegenomes.RAST.CDS.3474 or Shewanella_baltica_A7_bc53__testmultiplegenomes.RAST.CDS.924) or (Shewanella_baltica_A7_bc53__testmultiplegenomes.RAST.CDS.2794 or Shewanella_baltica_A7_bc53__testmultiplegenomes.RAST.CDS.2793 or Shewanella_baltica_A7_bc53__testmultiplegenomes.RAST.CDS.2736) or Shewanella_baltica_A7_bc53__testmultiplegenomes.RAST.CDS.3965 | -
R_rxn12634: methionyl aminopeptidase | H2O + L glycinylglutamate ⇌ L-Glutamate + Glycine | cytosol | - | Shewanella_baltica_A7_bc53__testmultiplegenomes.RAST.CDS.3271 or (Shewanella_baltica_A7_bc53__testmultiplegenomes.RAST.CDS.2794 or Shewanella_baltica_A7_bc53__testmultiplegenomes.RAST.CDS.2793 or Shewanella_baltica_A7_bc53__testmultiplegenomes.RAST.CDS.2736) or (Shewanella_baltica_A7_bc53__testmultiplegenomes.RAST.CDS.962 or Shewanella_baltica_A7_bc53__testmultiplegenomes.RAST.CDS.2161) or (Shewanella_baltica_A7_bc53__testmultiplegenomes.RAST.CDS.924 or Shewanella_baltica_A7_bc53__testmultiplegenomes.RAST.CDS.3474 or Shewanella_baltica_A7_bc53__testmultiplegenomes.RAST.CDS.923) or (Shewanella_baltica_A7_bc53__testmultiplegenomes.RAST.CDS.2736 or Shewanella_baltica_A7_bc53__testmultiplegenomes.RAST.CDS.2794 or Shewanella_baltica_A7_bc53__testmultiplegenomes.RAST.CDS.2793) or Shewanella_baltica_A7_bc53__testmultiplegenomes.RAST.CDS.3965 | -